Valine, leucine and isoleucine degradation in an organism or community that the file does not name
Subsystem of 1A01_fsa_assembly_RAST_fbamodel_SEED_model (ashi198/FBA_analysis), a genome-scale metabolic model of an organism or community that the file does not name. It holds 7 reactions and 7 genes.
The model file names no subsystems; reactions are grouped by the subsystem or pathway that their identifiers have in BiGG, VMH, KEGG or MetaCyc, so a group may be only a fragment of its pathway.

- NAD + 2-methyl-3-hydroxy-butyryl-CoA <=> NADH + H+ + 2-Methylacetoacetyl-CoA in the cytosol_0. (2S,3S)-3-hydroxy-2-methylbutanoyl-CoA:NAD+ oxidoreductase (EC 1.1.1.178, 1.1.1.35), encoded by 1A01.fsa_assembly.RAST.CDS.3679 or 1A01.fsa_assembly.RAST.CDS.4787.
- Acetyl-CoA + Propionyl-CoA <=> CoA + 2-Methylacetoacetyl-CoA in the cytosol_0. acetyl CoA propanoyl CoA 2 C acetyltransferase (EC 2.3.1.16, 2.3.1.9), encoded by 1A01.fsa_assembly.RAST.CDS.4786 or 1A01.fsa_assembly.RAST.CDS.3678 or 1A01.fsa_assembly.RAST.CDS.2569.
- 2-Oxoglutarate + L-Isoleucine <=> L-Glutamate + 3MOP in the cytosol_0. L-Isoleucine:2-oxoglutarate aminotransferase (EC 2.6.1.42), encoded by 1A01.fsa_assembly.RAST.CDS.4741.
- 2-Oxoglutarate + L-Valine <=> L-Glutamate + 3-Methyl-2-oxobutanoate in the cytosol_0. L-Valine:2-oxoglutarate aminotransferase (EC 2.6.1.42, 2.6.1.6), encoded by 1A01.fsa_assembly.RAST.CDS.4741.
- 2-Oxoglutarate + L-Leucine <=> L-Glutamate + 4MOP in the cytosol_0. L-Leucine:2-oxoglutarate aminotransferase (EC 2.6.1.42, 2.6.1.6, 2.6.1.67), encoded by 1A01.fsa_assembly.RAST.CDS.4741.
- H2O + Methacrylyl-CoA <=> (S)-3-Hydroxyisobutyryl-CoA in the cytosol_0. (S)-3-Hydroxyisobutyryl-CoA hydro-lyase (EC 4.2.1.17), encoded by 1A01.fsa_assembly.RAST.CDS.2658 or 1A01.fsa_assembly.RAST.CDS.3679 or 1A01.fsa_assembly.RAST.CDS.4787.
- 2-methyl-3-hydroxy-butyryl-CoA <=> H2O + Tiglyl-CoA in the cytosol_0. (2S,3S)-3-Hydroxy-2-methylbutanoyl-CoA hydro-liase (EC 4.2.1.17), encoded by 1A01.fsa_assembly.RAST.CDS.2658 or 1A01.fsa_assembly.RAST.CDS.4787 or 1A01.fsa_assembly.RAST.CDS.3679.

Genes: 1A01.fsa_assembly.RAST.CDS.3679, 1A01.fsa_assembly.RAST.CDS.4787, 1A01.fsa_assembly.RAST.CDS.4741, 1A01.fsa_assembly.RAST.CDS.2658, 1A01.fsa_assembly.RAST.CDS.4786, 1A01.fsa_assembly.RAST.CDS.3678, 1A01.fsa_assembly.RAST.CDS.2569